Inositol phosphate metabolism in Helicobacter pylori ELS37
Subsystem of Path2Models BMID000000141035, a genome-scale metabolic model of Helicobacter pylori ELS37. It holds 1 reaction and 1 gene.
The model assigns no subsystems; reactions are grouped by the KEGG pathway of their KEGG reaction, so a group may be only a fragment of its pathway. Arrows are two-way because the pipeline did not curate directions.

1. D-glyceraldehyde-3-phosphate aldose-ketose-isomerase, EC 5.3.1.1
   glycerone phosphate <=> D-glyceraldehyde 3-phosphate  (intracellular)
   Genes: HPELS_05815